A KEGG organism pathway
Organism: Neisseria animalis (Prokaryotes > Bacteria > Betaproteobacteria > Neisseria) (part 2 of 2)
The steps and any description are KEGG's general ones. This genome's genes are matched to them by orthology.

## Further reactions
  Demethylmenaquinol <=> Menaquinol. Demethylmenaquinol + S-Adenosyl-L-methionine <=> Menaquinol + S-Adenosyl-L-homocysteine (R09736, EC 2.1.1.163). Catalysed by demethylmenaquinone methyltransferase / 2-methoxy-6-polyprenyl-1,4-benzoquinol methylase: ubiE.
  D-Mannose 6-phosphate <=> D-Mannose 1-phosphate (R01818, EC 5.4.2.8). Catalysed by phosphomannomutase / phosphoglucomutase: D0T90_10280.
  Anthraniloyl-CoA <=> 2-Methylquinolin-4-ol. Anthraniloyl-CoA + 2 Malonyl-CoA <=> 2-Methylquinolin-4-ol + 3 CO2 + 3 CoA (R12049, EC 2.3.1.-). Catalysed by acyl carrier protein: D0T90_03760.
  Indoleglycerol phosphate <=> Indole. Indoleglycerol phosphate <=> Indole + D-Glyceraldehyde 3-phosphate (R02340, EC 4.2.1.20). Catalysed by tryptophan synthase alpha chain: D0T90_07985; tryptophan synthase beta chain: trpB.
  L-Methionine <=> S-Adenosyl-L-methionine. Orthophosphate + Diphosphate + S-Adenosyl-L-methionine <=> ATP + L-Methionine + H2O (R00177, EC 2.5.1.6). Catalysed by S-adenosylmethionine synthetase: D0T90_07765.
  Amylose <=> Starch (R02110, EC 2.4.1.18). Catalysed by 1,4-alpha-glucan branching enzyme: glgB (D0T90_10070).
  Prephenate <=> L-Arogenate. Oxaloacetate + L-Arogenate <=> L-Aspartate + Prephenate (R01731, EC 2.6.1.57). Catalysed by aromatic-amino-acid transaminase: D0T90_08110.
  L-Arogenate <=> L-Phenylalanine. L-Arogenate <=> L-Phenylalanine + H2O + CO2 (R00691, EC 4.2.1.51). Catalysed by chorismate mutase / prephenate dehydratase: D0T90_01395.
  L-Glutamate + L-Cysteine => gamma-L-Glutamyl-L-cysteine. ATP + L-Glutamate + L-Cysteine <=> ADP + Orthophosphate + gamma-L-Glutamyl-L-cysteine (R00894, EC 6.3.2.2). Catalysed by glutamate---cysteine ligase: gshA (D0T90_09945).
  trans,trans-Farnesyl diphosphate <=> di-trans,poly-cis-Undecaprenyl diphosphate. trans,trans-Farnesyl diphosphate + 8 Isopentenyl diphosphate <=> di-trans,poly-cis-Undecaprenyl diphosphate + 8 Diphosphate (R06447, EC 2.5.1.31). Catalysed by undecaprenyl diphosphate synthase: uppS (D0T90_04005).
  trans,trans-Farnesyl diphosphate <=> all-trans-Octaprenyl diphosphate. trans,trans-Farnesyl diphosphate + 5 Isopentenyl diphosphate <=> all-trans-Octaprenyl diphosphate + 5 Diphosphate (R09248, EC 2.5.1.90). Catalysed by octaprenyl-diphosphate synthase: D0T90_09245.
  Acyl-carrier protein + Malonyl-CoA <=> Malonyl-[acyl-carrier protein]. Malonyl-CoA + Acyl-carrier protein <=> CoA + Malonyl-[acyl-carrier protein] (R01626, EC 2.3.1.39). Catalysed by [acyl-carrier-protein] S-malonyltransferase: fabD (D0T90_06355).
  Acetyl-CoA <=> Malonyl-CoA. ATP + Acetyl-CoA + HCO3- <=> ADP + Orthophosphate + Malonyl-CoA (R00742, EC 6.4.1.2). Catalysed by acetyl-CoA carboxylase, biotin carboxylase subunit: accC (D0T90_03305); acetyl-CoA carboxylase carboxyl transferase subunit alpha: D0T90_10665; acetyl-CoA carboxylase carboxyl transferase subunit beta: D0T90_07990; acetyl-CoA carboxylase biotin carboxyl carrier protein: D0T90_03310.
  Acetaldehyde <=> Acetate. Acetaldehyde + NAD+ + H2O <=> Acetate + NADH + H+ (R00710, EC 1.2.1.3). Catalysed by aldehyde dehydrogenase (NAD+): D0T90_07360.
  Malonyl-CoA <=> Dodecanoyl-[acyl-carrier protein]. Malonyl-CoA + Acetyl-CoA <=> Dodecanoyl-[acyl-carrier protein] (R11671). Catalysed by 3-oxoacyl-[acyl-carrier protein] reductase: fabG (D0T90_06345); enoyl-[acyl-carrier protein] reductase I: fabI (D0T90_06335); [acyl-carrier-protein] S-malonyltransferase: fabD.
  L-Aspartate <=> Oxaloacetate. L-Aspartate + 2-Oxoglutarate <=> Oxaloacetate + L-Glutamate (R00355, EC 2.6.1.1). Catalysed by aspartate aminotransferase: D0T90_00195.
  Pyruvate <=> Phosphoenolpyruvate. ATP + Pyruvate + H2O <=> AMP + Phosphoenolpyruvate + Orthophosphate (R00199, EC 2.7.9.2). Catalysed by pyruvate, water dikinase: D0T90_01295.
  Pyruvate <=> Phosphoenolpyruvate. ATP + Pyruvate <=> ADP + Phosphoenolpyruvate (R00200, EC 2.7.1.40). Catalysed by pyruvate kinase: pyk (D0T90_04935).
  Pyruvate <=> Acetyl-CoA. Pyruvate + CoA + NAD+ <=> Acetyl-CoA + CO2 + NADH + H+ (R00209, EC 1.2.1.104). Catalysed by pyruvate dehydrogenase E1 component: aceE (D0T90_09970); dihydrolipoyl dehydrogenase: lpdA, D0T90_08540; pyruvate dehydrogenase E2 component (dihydrolipoyllysine-residue acetyltransferase): aceF (D0T90_09975).
  4-Coumarate <=> 4-Hydroxystyrene. 4-Coumarate <=> 4-Hydroxystyrene + CO2 (R02952, EC 4.1.1.102). Catalysed by flavin prenyltransferase: D0T90_04175.
  L-Tyrosine <=> 3-(4-Hydroxyphenyl)pyruvate. L-Tyrosine + 2-Oxoglutarate <=> 3-(4-Hydroxyphenyl)pyruvate + L-Glutamate (R00734, EC 2.6.1.1, 2.6.1.57, 2.6.1.9). Catalysed by aspartate aminotransferase: D0T90_00195; histidinol-phosphate aminotransferase: D0T90_08325; aromatic-amino-acid transaminase: D0T90_08110.
  Dimethylallyl diphosphate <=> tRNA containing 6-isopentenyladenosine. Dimethylallyl diphosphate + tRNA adenine <=> Diphosphate + tRNA containing 6-isopentenyladenosine (R01122, EC 2.5.1.75). Catalysed by tRNA dimethylallyltransferase: miaA (D0T90_01600).
  Dimethylallyl diphosphate <=> 1-Hydroxy-2-methyl-2-butenyl 4-diphosphate. Dimethylallyl diphosphate + 2 Oxidized ferredoxin + H2O <=> 1-Hydroxy-2-methyl-2-butenyl 4-diphosphate + 2 Reduced ferredoxin + 2 H+ (R08210, EC 1.17.7.4). Catalysed by 4-hydroxy-3-methylbut-2-en-1-yl diphosphate reductase: D0T90_06545.
  Menaquinone <=> Menaquinol. Menaquinone + H+ + NADH <=> Menaquinol + NAD+ (R02964, EC 1.6.5.2). Catalysed by NAD(P)H dehydrogenase (quinone): D0T90_07390.
  Phylloquinol <=> Phylloquinone. Phylloquinone + NADH + H+ <=> Phylloquinol + NAD+ (R03816, EC 1.6.5.2). Catalysed by NAD(P)H dehydrogenase (quinone): D0T90_07390.
  L-Valine <=> 3-Methyl-2-oxobutanoic acid. L-Valine + Pyruvate <=> 3-Methyl-2-oxobutanoic acid + L-Alanine (R01215, EC 2.6.1.66). Catalysed by alanine-synthesizing transaminase: D0T90_08530.
  2-Oxoglutarate <=> Succinyl-CoA. 2-Oxoglutarate + CoA + NAD+ <=> Succinyl-CoA + CO2 + NADH + H+ (R08549, EC 1.2.1.105). Catalysed by 2-oxoglutarate dehydrogenase E1 component: D0T90_02225; dihydrolipoyl dehydrogenase: lpdA, D0T90_08540; 2-oxoglutarate dehydrogenase E2 component (dihydrolipoamide succinyltransferase): D0T90_02220.
  L-Glutamate <=> L-Glutamyl 5-phosphate. ATP + L-Glutamate <=> ADP + L-Glutamyl 5-phosphate (R00239, EC 2.7.2.11). Catalysed by glutamate 5-kinase: D0T90_05560.
  L-Glutamate <=> N-Acetyl-L-glutamate. Acetyl-CoA + L-Glutamate <=> CoA + N-Acetyl-L-glutamate (R00259, EC 2.3.1.1). Catalysed by glutamate N-acetyltransferase / amino-acid N-acetyltransferase: argJ (D0T90_04210); amino-acid N-acetyltransferase: argA (D0T90_03590).
  N-Acetyl-L-glutamate <=> N-Acetyl-L-glutamate 5-phosphate. ATP + N-Acetyl-L-glutamate <=> ADP + N-Acetyl-L-glutamate 5-phosphate (R02649, EC 2.7.2.8). Catalysed by acetylglutamate kinase: argB (D0T90_09840).
  Uroporphyrinogen I <=> Coproporphyrinogen I. Uroporphyrinogen I <=> Coproporphyrinogen I + 4 CO2 (R04972, EC 4.1.1.37). Catalysed by uroporphyrinogen decarboxylase: D0T90_09445.
  3-Phospho-D-glycerate <=> 3-Phospho-D-glyceroyl phosphate. ATP + 3-Phospho-D-glycerate <=> ADP + 3-Phospho-D-glyceroyl phosphate (R01512, EC 2.7.2.3). Catalysed by phosphoglycerate kinase: D0T90_05155.
  L-Serine <=> Pyruvate. L-Serine <=> Pyruvate + Ammonia (R00220, EC 4.3.1.17, 4.3.1.19). Catalysed by L-serine dehydratase: D0T90_07410; threonine dehydratase: ilvA (D0T90_00435).
  L-Serine <=> O-Phospho-L-serine. O-Phospho-L-serine + H2O <=> L-Serine + Orthophosphate (R00582, EC 3.1.3.3). Catalysed by phosphoserine phosphatase: serB (D0T90_01760); phosphoserine / homoserine phosphotransferase: thrH.
  O-Phospho-L-serine <=> 3-Phosphonooxypyruvate. O-Phospho-L-serine + 2-Oxoglutarate <=> 3-Phosphonooxypyruvate + L-Glutamate (R04173, EC 2.6.1.52). Catalysed by phosphoserine aminotransferase: serC (D0T90_09830).
  2-(2'-Methylthio)ethylmalic acid <=> 3-(2'-Methylthio)ethylmalic acid (R08620, EC 4.2.1.170). Catalysed by 3-isopropylmalate/(R)-2-methylmalate dehydratase large subunit: leuC.
  2-Oxo-5-methylthiopentanoic acid <=> Homomethionine. 2-Oxo-5-methylthiopentanoic acid + L-Amino acid <=> Homomethionine + 2-Oxo acid (R08622, EC 2.6.1.-). Catalysed by branched-chain amino acid aminotransferase: ilvE.
  L-Homocysteine <=> L-Methionine. 5-Methyltetrahydropteroyltri-L-glutamate + L-Homocysteine <=> Tetrahydropteroyltri-L-glutamate + L-Methionine (R04405, EC 2.1.1.14). Catalysed by 5-methyltetrahydropteroyltriglutamate--homocysteine methyltransferase: D0T90_01490.
  D-Glycerate <=> 2-Phospho-D-glycerate. D-Glycerate + ATP <=> 2-Phospho-D-glycerate + ADP (R08572, EC 2.7.1.165). Catalysed by glycerate 2-kinase: D0T90_07860.
  2-Phospho-D-glycerate <=> Phosphoenolpyruvate. 2-Phospho-D-glycerate <=> Phosphoenolpyruvate + H2O (R00658, EC 4.2.1.11). Catalysed by enolase 1/2/3: D0T90_09920.
  2-Phospho-D-glycerate <=> 3-Phospho-D-glycerate (R01518, EC 5.4.2.11). Catalysed by 2,3-bisphosphoglycerate-dependent phosphoglycerate mutase: D0T90_04195.
  Ammonia <=> L-Glutamine. L-Glutamine + H2O <=> L-Glutamate + Ammonia (R00256, EC 6.3.5.5). Catalysed by carbamoyl-phosphate synthase large subunit: D0T90_03245, D0T90_03870; carbamoyl-phosphate synthase small subunit: D0T90_03865.
  L-Proline <=> (S)-1-Pyrroline-5-carboxylate. L-Proline + NAD+ <=> (S)-1-Pyrroline-5-carboxylate + NADH + H+ (R01248, EC 1.5.1.2). Catalysed by pyrroline-5-carboxylate reductase: D0T90_04795.
  L-Proline <=> (S)-1-Pyrroline-5-carboxylate. L-Proline + NADP+ <=> (S)-1-Pyrroline-5-carboxylate + NADPH + H+ (R01251, EC 1.5.1.2). Catalysed by pyrroline-5-carboxylate reductase: D0T90_04795.
  L-Proline <=> (S)-1-Pyrroline-5-carboxylate. L-Proline + Quinone <=> (S)-1-Pyrroline-5-carboxylate + Hydroquinone (R01253, EC 1.5.5.2). Catalysed by RHH-type transcriptional regulator, proline utilization regulon repressor / proline dehydrogenase / delta 1-pyrroline-5-carboxylate dehydrogenase: putA (D0T90_06845).
  Links D-Glyceraldehyde and D-Glycerate. D-Glyceraldehyde + NAD+ + H2O <=> D-Glycerate + NADH + H+ (R01752, EC 1.2.1.3). Catalysed by aldehyde dehydrogenase (NAD+): D0T90_07360.
  CDP-diacylglycerol <=> Phosphatidylserine. CDP-diacylglycerol + L-Serine <=> CMP + Phosphatidylserine (R01800, EC 2.7.8.8). Catalysed by CDP-diacylglycerol---serine O-phosphatidyltransferase: pssA (D0T90_07280).
  Phosphatidylserine <=> Phosphatidylethanolamine. Phosphatidylserine <=> Phosphatidylethanolamine + CO2 (R02055, EC 4.1.1.65). Catalysed by phosphatidylserine decarboxylase: D0T90_09210.
  Phosphatidate <=> CDP-diacylglycerol. CTP + Phosphatidate <=> Diphosphate + CDP-diacylglycerol (R01799, EC 2.7.7.41). Catalysed by phosphatidate cytidylyltransferase: D0T90_04000.
  Phosphatidate <=> 1-Acyl-sn-glycerol 3-phosphate. Phosphatidate + CoA <=> 1-Acyl-sn-glycerol 3-phosphate + Acyl-CoA (R02241, EC 2.3.1.51). Catalysed by 1-acyl-sn-glycerol-3-phosphate acyltransferase: D0T90_01460, D0T90_05770, D0T90_05910.
  1,2-Diacyl-sn-glycerol <=> Phosphatidate. ATP + 1,2-Diacyl-sn-glycerol <=> ADP + Phosphatidate (R02240, EC 2.7.1.107). Catalysed by diacylglycerol kinase (ATP): D0T90_07965.
  Phosphatidylcholine <=> (9Z,12Z,15Z)-Octadecatrienoic acid. Phosphatidylcholine + H2O <=> 1-Acyl-sn-glycero-3-phosphocholine + (9Z,12Z,15Z)-Octadecatrienoic acid (R07859, EC 3.1.1.4). Catalysed by phospholipase A1/A2: D0T90_07240.
  Phosphatidylcholine <=> (9Z,12Z,15Z)-Octadecatrienoic acid. Phosphatidylcholine + H2O <=> 2-Acyl-sn-glycero-3-phosphocholine + (9Z,12Z,15Z)-Octadecatrienoic acid (R07860, EC 3.1.1.32). Catalysed by phospholipase A1/A2: D0T90_07240.
  ADP <=> ATP. ATP + NDP <=> ADP + Nucleoside triphosphate (R00331, EC 2.7.4.6). Catalysed by nucleoside-diphosphate kinase: D0T90_00920.
  L-Glutamate 5-semialdehyde <=> L-Glutamyl 5-phosphate. L-Glutamate 5-semialdehyde + Orthophosphate + NADP+ <=> L-Glutamyl 5-phosphate + NADPH + H+ (R03313, EC 1.2.1.41). Catalysed by glutamate-5-semialdehyde dehydrogenase: D0T90_07935.
  N-Acetyl-L-glutamate 5-semialdehyde <=> N-Acetyl-L-glutamate 5-phosphate. N-Acetyl-L-glutamate 5-semialdehyde + Orthophosphate + NADP+ <=> N-Acetyl-L-glutamate 5-phosphate + NADPH + H+ (R03443, EC 1.2.1.38). Catalysed by N-acetyl-gamma-glutamyl-phosphate reductase: D0T90_03000.
  S-Adenosylmethioninamine + Putrescine <=> Spermidine. S-Adenosylmethioninamine + Putrescine <=> 5'-Methylthioadenosine + Spermidine (R01920, EC 2.5.1.16). Catalysed by spermidine synthase: D0T90_00400.
  sn-Glycerol 3-phosphate <=> Glycerone phosphate. sn-Glycerol 3-phosphate + NAD+ <=> Glycerone phosphate + NADH + H+ (R00842, EC 1.1.1.94). Catalysed by glycerol-3-phosphate dehydrogenase (NAD(P)+): D0T90_06095.
  sn-Glycerol 3-phosphate <=> Glycerone phosphate. sn-Glycerol 3-phosphate + NADP+ <=> Glycerone phosphate + NADPH + H+ (R00844, EC 1.1.1.94). Catalysed by glycerol-3-phosphate dehydrogenase (NAD(P)+): D0T90_06095.
  sn-Glycerol 3-phosphate <=> 1-Acyl-sn-glycerol 3-phosphate. Acyl phosphate + sn-Glycerol 3-phosphate <=> 1-Acyl-sn-glycerol 3-phosphate + Orthophosphate (R12241, EC 2.3.1.275). Catalysed by acyl phosphate:glycerol-3-phosphate acyltransferase: plsY (D0T90_10375).
  D-Ribulose 5-phosphate <=> D-Xylulose 5-phosphate (R01529, EC 5.1.3.1). Catalysed by ribulose-phosphate 3-epimerase: D0T90_08910.
  2-Polyprenyl-6-methoxy-1,4-benzoquinone <=> 2-Polyprenyl-3-methyl-6-methoxy-1,4-benzoquinone. 2-Polyprenyl-6-methoxy-1,4-benzoquinone + S-Adenosyl-L-methionine <=> 2-Polyprenyl-3-methyl-6-methoxy-1,4-benzoquinone + S-Adenosyl-L-homocysteine (R08774). Catalysed by demethylmenaquinone methyltransferase / 2-methoxy-6-polyprenyl-1,4-benzoquinol methylase: ubiE.
  D-Fructose 1,6-bisphosphate <=> Glycerone phosphate + D-Glyceraldehyde 3-phosphate (R01068, EC 4.1.2.13). Catalysed by fructose-bisphosphate aldolase, class II: D0T90_03350.
  D-Glyceraldehyde 3-phosphate <=> Glycerone phosphate (R01015, EC 5.3.1.1). Catalysed by triosephosphate isomerase (TIM): D0T90_06115.
  D-Glyceraldehyde 3-phosphate <=> 3-Phospho-D-glyceroyl phosphate. D-Glyceraldehyde 3-phosphate + Orthophosphate + NAD+ <=> 3-Phospho-D-glyceroyl phosphate + NADH + H+ (R01061, EC 1.2.1.12). Catalysed by glyceraldehyde 3-phosphate dehydrogenase (phosphorylating): gap (D0T90_01700), gap (D0T90_04775).
  D-Glyceraldehyde 3-phosphate + D-Fructose 6-phosphate <=> D-Erythrose 4-phosphate + D-Xylulose 5-phosphate. D-Fructose 6-phosphate + D-Glyceraldehyde 3-phosphate <=> D-Erythrose 4-phosphate + D-Xylulose 5-phosphate (R01067, EC 2.2.1.1). Catalysed by transketolase: tkt (D0T90_00315).
  D-Glyceraldehyde 3-phosphate + Sedoheptulose 7-phosphate <=> D-Xylulose 5-phosphate + D-Ribose 5-phosphate. Sedoheptulose 7-phosphate + D-Glyceraldehyde 3-phosphate <=> D-Ribose 5-phosphate + D-Xylulose 5-phosphate (R01641, EC 2.2.1.1). Catalysed by transketolase: tkt.
  D-Ribose 5-phosphate <=> 5-Phospho-alpha-D-ribose 1-diphosphate. ATP + D-Ribose 5-phosphate <=> AMP + 5-Phospho-alpha-D-ribose 1-diphosphate (R01049, EC 2.7.6.1). Catalysed by ribose-phosphate pyrophosphokinase: D0T90_09530.
  D-Ribose 5-phosphate <=> D-Ribulose 5-phosphate (R01056, EC 5.3.1.6). Catalysed by ribose 5-phosphate isomerase A: rpiA (D0T90_09425).
  D-Glyceraldehyde 3-phosphate + Sedoheptulose 7-phosphate <=> D-Erythrose 4-phosphate + D-Fructose 6-phosphate. Sedoheptulose 7-phosphate + D-Glyceraldehyde 3-phosphate <=> D-Erythrose 4-phosphate + D-Fructose 6-phosphate (R08575, EC 2.2.1.2). Catalysed by transaldolase: tal (D0T90_03840).
  D-Fructose 6-phosphate <=> D-Fructose 1,6-bisphosphate. D-Fructose 1,6-bisphosphate + H2O <=> D-Fructose 6-phosphate + Orthophosphate (R00762, EC 3.1.3.11). Catalysed by fructose-1,6-bisphosphatase I: D0T90_07695.
  2-Oxoadipate <=> Glutaryl-CoA. 2-Oxoadipate + CoA + NAD+ <=> Glutaryl-CoA + CO2 + NADH + H+ (R01933, EC 1.2.1.-). Catalysed by dihydrolipoyl dehydrogenase: lpdA, D0T90_08540; 2-oxoglutarate dehydrogenase E2 component (dihydrolipoamide succinyltransferase): D0T90_02220.
  Indole <=> L-Tryptophan. L-Serine + Indole <=> L-Tryptophan + H2O (R00674, EC 4.2.1.20). Catalysed by tryptophan synthase alpha chain: D0T90_07985; tryptophan synthase beta chain: trpB.
  Prephenate <=> 3-(4-Hydroxyphenyl)pyruvate. Prephenate + NAD+ <=> 3-(4-Hydroxyphenyl)pyruvate + CO2 + NADH + H+ (R01728, EC 1.3.1.12). Catalysed by prephenate dehydrogenase: D0T90_02895.
  Isocitrate <=> Oxalosuccinate. Isocitrate + NADP+ <=> Oxalosuccinate + NADPH + H+ (R01899, EC 1.1.1.42). Catalysed by isocitrate dehydrogenase: D0T90_09410.
  Oxalosuccinate <=> 2-Oxoglutarate. Oxalosuccinate <=> 2-Oxoglutarate + CO2 (R00268, EC 1.1.1.42). Catalysed by isocitrate dehydrogenase: D0T90_09410.
  (S)-Malate <=> Oxaloacetate. (S)-Malate + Quinone <=> Oxaloacetate + Hydroquinone (R00361, EC 1.1.5.4). Catalysed by malate dehydrogenase (quinone): D0T90_04055.
  (S)-Malate <=> Fumarate. (S)-Malate <=> Fumarate + H2O (R01082, EC 4.2.1.2). Catalysed by fumarate hydratase, class I: D0T90_07115.
  D-Glucose 1-phosphate <=> alpha-D-Glucose 6-phosphate (R00959, EC 5.4.2.2). Catalysed by phosphomannomutase / phosphoglucomutase: D0T90_10280.
  alpha-D-Glucose 6-phosphate <=> beta-D-Glucose 6-phosphate (R02739, EC 5.3.1.9). Catalysed by glucose-6-phosphate isomerase: D0T90_05880, D0T90_07320.
  beta-D-Glucose 6-phosphate <=> D-Glucono-1,5-lactone 6-phosphate. beta-D-Glucose 6-phosphate + NADP+ <=> D-Glucono-1,5-lactone 6-phosphate + NADPH + H+ (R02736, EC 1.1.1.363, 1.1.1.49). Catalysed by glucose-6-phosphate 1-dehydrogenase: zwf (D0T90_07300).
  D-Glucono-1,5-lactone 6-phosphate <=> 6-Phospho-D-gluconate. D-Glucono-1,5-lactone 6-phosphate + H2O <=> 6-Phospho-D-gluconate (R02035, EC 3.1.1.31). Catalysed by 6-phosphogluconolactonase: pgl (D0T90_07305).
  6-Phospho-D-gluconate <=> D-Ribulose 5-phosphate. 6-Phospho-D-gluconate + NADP+ <=> D-Ribulose 5-phosphate + CO2 + NADPH + H+ (R01528, EC 1.1.1.44). Catalysed by 6-phosphogluconate dehydrogenase: gnd (D0T90_04810).
  6-Phospho-D-gluconate <=> D-Ribulose 5-phosphate. 6-Phospho-D-gluconate + NAD+ <=> D-Ribulose 5-phosphate + CO2 + NADH + H+ (R10221, EC 1.1.1.343). Catalysed by 6-phosphogluconate dehydrogenase: gnd.
  beta-D-Glucose 6-phosphate <=> D-Glucono-1,5-lactone 6-phosphate. beta-D-Glucose 6-phosphate + NAD+ <=> D-Glucono-1,5-lactone 6-phosphate + NADH + H+ (R10907, EC 1.1.1.363). Catalysed by glucose-6-phosphate 1-dehydrogenase: zwf.
  alpha-D-Glucose 6-phosphate <=> beta-D-Fructose 6-phosphate (R02740, EC 5.3.1.9). Catalysed by glucose-6-phosphate isomerase: D0T90_05880, D0T90_07320.
  alpha-D-Glucose 6-phosphate <=> D-Fructose 6-phosphate (R13199, EC 5.3.1.9). Catalysed by glucose-6-phosphate isomerase: D0T90_05880, D0T90_07320.
  D-Glucose 1-phosphate <=> D-Glucose 6-phosphate (R08639, EC 5.4.2.2). Catalysed by phosphomannomutase / phosphoglucomutase: D0T90_10280.
  D-Glucose 6-phosphate <=> D-Glucose. ATP + D-Glucose <=> ADP + D-Glucose 6-phosphate (R00299, EC 2.7.1.2). Catalysed by glucokinase: D0T90_07310.
  D-Gluconic acid <=> 6-Phospho-D-gluconate. ATP + D-Gluconic acid <=> ADP + 6-Phospho-D-gluconate (R01737, EC 2.7.1.12). Catalysed by gluconokinase: D0T90_06375.
  D-Glucose 6-phosphate <=> D-Fructose 6-phosphate (R00771, EC 5.3.1.9). Catalysed by glucose-6-phosphate isomerase: D0T90_05880, D0T90_07320.
  1D-myo-Inositol 3-phosphate <=> myo-Inositol. 1D-myo-Inositol 3-phosphate + H2O <=> myo-Inositol + Orthophosphate (R01187, EC 3.1.3.25). Catalysed by myo-inositol-1(or 4)-monophosphatase: D0T90_01515, D0T90_01905.
  Starch <=> D-Glucose 1-phosphate. Starch + Orthophosphate <=> Amylose + D-Glucose 1-phosphate (R02111, EC 2.4.1.1). Catalysed by glycogen phosphorylase: D0T90_10080.
  L-Homoserine <=> O-Succinyl-L-homoserine. Succinyl-CoA + L-Homoserine <=> CoA + O-Succinyl-L-homoserine (R01777, EC 2.3.1.46). Catalysed by homoserine O-acetyltransferase/O-succinyltransferase: D0T90_09880.
  O-Succinyl-L-homoserine <=> Succinate + L-Cystathionine. O-Succinyl-L-homoserine + L-Cysteine <=> L-Cystathionine + Succinate (R03260, EC 2.5.1.48). Catalysed by cystathionine gamma-synthase: D0T90_01355.
  Succinate <=> Fumarate. Quinone + Succinate <=> Hydroquinone + Fumarate (R02164, EC 1.3.5.1). Catalysed by succinate dehydrogenase flavoprotein subunit: sdhA (D0T90_02245); succinate dehydrogenase iron-sulfur subunit: D0T90_02240; succinate dehydrogenase cytochrome b subunit: sdhC (D0T90_02255); succinate dehydrogenase membrane anchor subunit: sdhD (D0T90_02250).
  Succinate <=> Succinyl-CoA. Succinyl-CoA + Acetate <=> Acetyl-CoA + Succinate (R10343, EC 2.8.3.18). Catalysed by succinyl-CoA:acetate CoA-transferase: D0T90_01935.
  L-Threonine <=> 2-Oxobutanoate. L-Threonine <=> 2-Oxobutanoate + Ammonia (R00996, EC 4.3.1.19). Catalysed by threonine dehydratase: ilvA.
  Fe-coproporphyrin III <=> Coproporphyrin III. Fe-coproporphyrin III + 2 H+ <=> Coproporphyrin III + Fe2+ (R11329, EC 4.99.1.9). Catalysed by protoporphyrin/coproporphyrin ferrochelatase: D0T90_09890.
  Aminofructose 6-phosphate <=> Iminoerythrose 4-phosphate. Aminofructose 6-phosphate + D-Ribose 5-phosphate <=> Iminoerythrose 4-phosphate + Sedoheptulose 7-phosphate (R06590, EC 2.2.1.1). Catalysed by transketolase: tkt.
  AMP <=> ADP. ATP + AMP <=> 2 ADP (R00127, EC 2.7.4.3). Catalysed by adenylate kinase: D0T90_08310.
  IMP <=> 1-(5'-Phosphoribosyl)-5-formamido-4-imidazolecarboxamide. IMP + H2O <=> 1-(5'-Phosphoribosyl)-5-formamido-4-imidazolecarboxamide (R01127, EC 3.5.4.10). Catalysed by phosphoribosylaminoimidazolecarboxamide formyltransferase / IMP cyclohydrolase: purH (D0T90_02370).
  IMP <=> Xanthosine 5'-phosphate. IMP + NAD+ + H2O <=> Xanthosine 5'-phosphate + NADH + H+ (R01130, EC 1.1.1.205). Catalysed by IMP dehydrogenase: D0T90_09925.
  Xanthosine 5'-phosphate <=> Xanthine. Xanthosine 5'-phosphate + Diphosphate <=> Xanthine + 5-Phospho-alpha-D-ribose 1-diphosphate (R02142, EC 2.4.2.8). Catalysed by hypoxanthine phosphoribosyltransferase: D0T90_06215.
  Xanthosine 5'-phosphate <=> Xanthosine. Xanthosine 5'-phosphate + H2O <=> Xanthosine + Orthophosphate (R02719, EC 3.1.3.5). Catalysed by 5'/3'-nucleotidase: surE (D0T90_10385).
  L-Asparagine <=> L-Aspartate. L-Asparagine + H2O <=> L-Aspartate + Ammonia (R00485, EC 3.5.1.1). Catalysed by L-asparaginase: D0T90_01340.
  Sulfate <=> Adenylyl sulfate. ATP + Sulfate <=> Diphosphate + Adenylyl sulfate (R00529, EC 2.7.7.4). Catalysed by sulfate adenylyltransferase subunit 1: D0T90_08955; sulfate adenylyltransferase subunit 2: cysD (D0T90_07910).
  Ethanol <=> Acetaldehyde. Ethanol + NADP+ <=> Acetaldehyde + NADPH + H+ (R00746, EC 1.1.1.2). Catalysed by alcohol dehydrogenase (NADP+): D0T90_05810.
  Ethanol <=> Acetaldehyde. Ethanol + NAD+ <=> Acetaldehyde + NADH + H+ (R00754, EC 1.1.1.1). Catalysed by S-(hydroxymethyl)glutathione dehydrogenase / alcohol dehydrogenase: D0T90_00265; alcohol dehydrogenase, propanol-preferring: adhP (D0T90_07365).
  5-Phosphoribosylamine <=> 5-Phospho-alpha-D-ribose 1-diphosphate. 5-Phosphoribosylamine + Diphosphate + L-Glutamate <=> L-Glutamine + 5-Phospho-alpha-D-ribose 1-diphosphate + H2O (R01072, EC 2.4.2.14). Catalysed by amidophosphoribosyltransferase: D0T90_01195.
  L-Leucine <=> 4-Methyl-2-oxopentanoate. L-Leucine + 2-Oxoglutarate <=> 4-Methyl-2-oxopentanoate + L-Glutamate (R01090, EC 2.6.1.42). Catalysed by branched-chain amino acid aminotransferase: ilvE.
  beta-D-Glucose <=> beta-D-Glucose 6-phosphate. ATP + beta-D-Glucose <=> ADP + beta-D-Glucose 6-phosphate (R01600, EC 2.7.1.2). Catalysed by glucokinase: D0T90_07310.
  Apo-[acyl-carrier protein] <=> Acyl-carrier protein. CoA + Apo-[acyl-carrier protein] <=> Adenosine 3',5'-bisphosphate + Acyl-carrier protein (R01625, EC 2.7.8.7). Catalysed by holo-[acyl-carrier protein] synthase: D0T90_06405.
  alpha-D-Glucose <=> alpha-D-Glucose 6-phosphate. ATP + alpha-D-Glucose <=> ADP + alpha-D-Glucose 6-phosphate (R01786, EC 2.7.1.2). Catalysed by glucokinase: D0T90_07310.
  N-Acetylornithine <=> N-Acetyl-L-glutamate 5-semialdehyde. N-Acetylornithine + 2-Oxoglutarate <=> N-Acetyl-L-glutamate 5-semialdehyde + L-Glutamate (R02283, EC 2.6.1.11). Catalysed by acetylornithine/N-succinyldiaminopimelate aminotransferase: astC (D0T90_10270).
  (R,R)-Butane-2,3-diol <=> (R)-Acetoin. (R,R)-Butane-2,3-diol + NAD+ <=> (R)-Acetoin + NADH + H+ (R02946, EC 1.1.1.4). Catalysed by (R,R)-butanediol dehydrogenase / meso-butanediol dehydrogenase / diacetyl reductase: D0T90_06875.
  5-Phosphoribosylamine <=> 5'-Phosphoribosylglycinamide. ATP + 5-Phosphoribosylamine + Glycine <=> ADP + Orthophosphate + 5'-Phosphoribosylglycinamide (R04144, EC 6.3.4.13). Catalysed by phosphoribosylamine---glycine ligase: D0T90_04725.
  5'-Phosphoribosylglycinamide <=> 5'-Phosphoribosyl-N-formylglycinamide. 10-Formyltetrahydrofolate + 5'-Phosphoribosylglycinamide <=> Tetrahydrofolate + 5'-Phosphoribosyl-N-formylglycinamide (R04325, EC 2.1.2.2). Catalysed by phosphoribosylglycinamide formyltransferase 1: D0T90_01715.
  5'-Phosphoribosyl-N-formylglycinamide <=> 2-(Formamido)-N1-(5'-phosphoribosyl)acetamidine. ATP + 5'-Phosphoribosyl-N-formylglycinamide + L-Glutamine + H2O <=> ADP + Orthophosphate + 2-(Formamido)-N1-(5'-phosphoribosyl)acetamidine + L-Glutamate (R04463, EC 6.3.5.3). Catalysed by phosphoribosylformylglycinamidine synthase: purL (D0T90_08945).
  2-(Formamido)-N1-(5'-phosphoribosyl)acetamidine <=> Aminoimidazole ribotide. ATP + 2-(Formamido)-N1-(5'-phosphoribosyl)acetamidine <=> ADP + Orthophosphate + Aminoimidazole ribotide (R04208, EC 6.3.3.1). Catalysed by phosphoribosylformylglycinamidine cyclo-ligase: D0T90_00450.
  Aminoimidazole ribotide <=> 5-Carboxyamino-1-(5-phospho-D-ribosyl)imidazole. ATP + Aminoimidazole ribotide + HCO3- <=> ADP + Orthophosphate + 5-Carboxyamino-1-(5-phospho-D-ribosyl)imidazole (R07404, EC 6.3.4.18). Catalysed by 5-(carboxyamino)imidazole ribonucleotide synthase: D0T90_09545.
  5-Carboxyamino-1-(5-phospho-D-ribosyl)imidazole <=> 1-(5-Phospho-D-ribosyl)-5-amino-4-imidazolecarboxylate (R07405, EC 5.4.99.18). Catalysed by 5-(carboxyamino)imidazole ribonucleotide mutase: purE (D0T90_09785).
  1-(5-Phospho-D-ribosyl)-5-amino-4-imidazolecarboxylate <=> 1-(5'-Phosphoribosyl)-5-amino-4-(N-succinocarboxamide)-imidazole. ATP + 1-(5-Phospho-D-ribosyl)-5-amino-4-imidazolecarboxylate + L-Aspartate <=> ADP + Orthophosphate + 1-(5'-Phosphoribosyl)-5-amino-4-(N-succinocarboxamide)-imidazole (R04591, EC 6.3.2.6). Catalysed by phosphoribosylaminoimidazole-succinocarboxamide synthase: D0T90_00670.
  1-(5'-Phosphoribosyl)-5-amino-4-(N-succinocarboxamide)-imidazole <=> 1-(5'-Phosphoribosyl)-5-amino-4-imidazolecarboxamide. 1-(5'-Phosphoribosyl)-5-amino-4-(N-succinocarboxamide)-imidazole <=> Fumarate + 1-(5'-Phosphoribosyl)-5-amino-4-imidazolecarboxamide (R04559, EC 4.3.2.2). Catalysed by adenylosuccinate lyase: D0T90_04355.
  1-(5'-Phosphoribosyl)-5-amino-4-imidazolecarboxamide <=> 1-(5'-Phosphoribosyl)-5-formamido-4-imidazolecarboxamide. 10-Formyltetrahydrofolate + 1-(5'-Phosphoribosyl)-5-amino-4-imidazolecarboxamide <=> Tetrahydrofolate + 1-(5'-Phosphoribosyl)-5-formamido-4-imidazolecarboxamide (R04560, EC 2.1.2.3). Catalysed by phosphoribosylaminoimidazolecarboxamide formyltransferase / IMP cyclohydrolase: purH.
  2-Octaprenyl-6-methoxy-1,4-benzoquinone <=> 2-Octaprenyl-3-methyl-6-methoxy-1,4-benzoquinone. 2-Octaprenyl-6-methoxy-1,4-benzoquinone + S-Adenosyl-L-methionine <=> 2-Octaprenyl-3-methyl-6-methoxy-1,4-benzoquinone + S-Adenosyl-L-homocysteine (R04990). Catalysed by demethylmenaquinone methyltransferase / 2-methoxy-6-polyprenyl-1,4-benzoquinol methylase: ubiE.
  2-Octaprenyl-3-methyl-5-hydroxy-6-methoxy-1,4-benzoquinone <=> Ubiquinone-8. 2-Octaprenyl-3-methyl-5-hydroxy-6-methoxy-1,4-benzoquinone + S-Adenosyl-L-methionine <=> Ubiquinone-8 + S-Adenosyl-L-homocysteine (R05614, EC 2.1.1.64). Catalysed by 2-polyprenyl-6-hydroxyphenyl methylase / 3-demethylubiquinone-9 3-methyltransferase: ubiG.
  meso-2,3-Butanediol <=> (S)-Acetoin. meso-2,3-Butanediol + NAD+ <=> (S)-Acetoin + NADH + H+ (R10504, EC 1.1.1.-). Catalysed by (R,R)-butanediol dehydrogenase / meso-butanediol dehydrogenase / diacetyl reductase: D0T90_06875.
  UDP-glucose <=> D-Glucose 1-phosphate. UTP + D-Glucose 1-phosphate <=> Diphosphate + UDP-glucose (R00289, EC 2.7.7.9). Catalysed by UTP--glucose-1-phosphate uridylyltransferase: galU (D0T90_02140).
  D-Fructose <=> D-Fructose 6-phosphate. ATP + D-Fructose <=> ADP + D-Fructose 6-phosphate (R00760, EC 2.7.1.4). Catalysed by fructokinase: D0T90_07800.
  Prephytoene diphosphate <=> all-trans-Phytoene + Diphosphate (R07270, EC 2.5.1.32). Catalysed by 15-cis-phytoene synthase: hpnD.
  Enzyme N6-(dihydrolipoyl)lysine + NAD+ <=> Enzyme N6-(lipoyl)lysine + NADH + H+ (R07618, EC 1.8.1.4). Catalysed by dihydrolipoyl dehydrogenase: lpdA, D0T90_08540.

## Other genes on the map
  plsX (D0T90_06250): phosphate acyltransferase PlsX [K03621; EC 2.3.1.274]

Name of this pathway: Biosynthesis of secondary metabolites - Neisseria animalis
KEGG pathway naq01110

## Modules complete in this genome
  Valine/isoleucine biosynthesis, pyruvate => valine / 2-oxobutanoate => isoleucine (M00019)
  Cysteine biosynthesis, serine => cysteine (M00021)
  Shikimate pathway, phosphoenolpyruvate + erythrose-4P => chorismate (M00022)
  Tryptophan biosynthesis, chorismate => tryptophan (M00023)
  Phenylalanine biosynthesis, chorismate => phenylpyruvate => phenylalanine (M00024)
  Histidine biosynthesis, PRPP => histidine (M00026)
  Threonine biosynthesis, aspartate => homoserine => threonine (M00018)
  Heme biosynthesis, plants and bacteria, glutamate => heme (M00121)
  Leucine biosynthesis, 2-oxoisovalerate => 2-oxoisocaproate (M00432)
  Siroheme biosynthesis, glutamyl-tRNA => siroheme (M00846)
  dTDP-L-Rha biosynthesis, Glc-1P => dTDP-L-Rha (M00793)
